iTgo2020_krishnan (maureencarey/paradigm): tRNA biosynthesis
Organism: Toxoplasma gondii ME49
25 reactions and 1 gene.

- 158 H2O + 189 ATP + 10 GTP + 9 CTP + 30 UTP -> 158 ADP + 158 Orthophosphate + 79 Diphosphate + tRNA precursor in the cytosol. tRNA synthesis cytosol, no gene assigned.
- ATP + 2 CTP + tRNA precursor -> 3 Diphosphate + tRNA-CCA in the cytosol. CTP,CTP,ATP:tRNA cytidylyl,cytidylyl,adenylyltransferase (EC 2.7.7.72), encoded by TGME49_315810.
- tRNA-CCA -> tRNA(Tyr) in the cytosol. tRNA biosynthesis, no gene assigned.
- tRNA-CCA -> tRNA(Ala) in the cytosol. tRNA biosynthesis, no gene assigned.
- tRNA-CCA -> tRNA(Arg) in the cytosol. tRNA biosynthesis, no gene assigned.
- tRNA-CCA -> tRNA(Asn) in the cytosol. tRNA biosynthesis, no gene assigned.
- tRNA-CCA -> tRNA(Asp) in the cytosol. tRNA biosynthesis, no gene assigned.
- tRNA-CCA -> tRNA(Cys) in the cytosol. tRNA biosynthesis, no gene assigned.
- tRNA-CCA -> tRNA(Gln) in the cytosol. tRNA biosynthesis, no gene assigned.
- tRNA-CCA -> tRNA(Glu) in the cytosol. tRNA biosynthesis, no gene assigned.
- tRNA-CCA -> tRNA(Gly) in the cytosol. tRNA biosynthesis, no gene assigned.
- tRNA-CCA -> tRNA(His) in the cytosol. tRNA biosynthesis, no gene assigned.
- tRNA-CCA -> tRNA(Ile) in the cytosol. tRNA biosynthesis, no gene assigned.
- tRNA-CCA -> tRNA(Leu) in the cytosol. tRNA biosynthesis, no gene assigned.
- tRNA-CCA -> tRNA(Lys) in the cytosol. tRNA biosynthesis, no gene assigned.
- tRNA-CCA -> tRNA(Met) in the cytosol. tRNA biosynthesis, no gene assigned.
- tRNA-CCA -> tRNA(Phe) in the cytosol. tRNA biosynthesis, no gene assigned.
- tRNA-CCA -> tRNA(Pro) in the cytosol. tRNA biosynthesis, no gene assigned.
- tRNA-CCA -> tRNA(Ser) in the cytosol. tRNA biosynthesis, no gene assigned.
- tRNA-CCA -> tRNA(Thr) in the cytosol. tRNA biosynthesis, no gene assigned.
- tRNA-CCA -> tRNA(Trp) in the cytosol. tRNA biosynthesis, no gene assigned.
- tRNA-CCA -> tRNA(Val) in the cytosol. tRNA biosynthesis, no gene assigned.
- CTP + tRNA precursor -> Diphosphate + tRNA-C in the cytosol. CTP:tRNA cytidylyltransferase (EC 2.7.7.72), encoded by TGME49_315810.
- CTP + tRNA-C -> Diphosphate + tRNA-CC in the cytosol. CTP:tRNA cytidylyltransferase (EC 2.7.7.72), encoded by TGME49_315810.
- ATP + tRNA-CC -> Diphosphate + tRNA-CCA in the cytosol. ATP:tRNA adenylyltransferase (EC 2.7.7.72), encoded by TGME49_315810.